A KEGG organism pathway
Organism: Listeria monocytogenes Lm60 (serotype 1/2a) (Prokaryotes > Bacteria > Bacilli > Listeria)
The steps and any description are KEGG's general ones. This genome's genes are matched to them by orthology.

Reaction sequence 1 (genes listed for only part of it)
Step 1: L-Glutamate => 4-Aminobutanoate. L-Glutamate <=> 4-Aminobutanoate + CO2 (R00261, EC 4.1.1.15). Catalysed by glutamate decarboxylase: IJ09_08095, IJ09_12640, IJ09_13085.
Step 2: 4-Aminobutanoate <=> Succinate semialdehyde. Reaction R01648 or R10178. No gene is listed for this step.
Step 3: Succinate semialdehyde => Succinate. Succinate semialdehyde + NAD+ + H2O <=> Succinate + NADH + H+ (R00713, EC 1.2.1.16). Catalysed by succinate-semialdehyde dehydrogenase / glutarate-semialdehyde dehydrogenase: gabD (IJ09_05730). Alternatively: Succinate semialdehyde + NADP+ + H2O <=> Succinate + NADPH + H+ (R00714, EC 1.2.1.16, 1.2.1.79). Catalysed by succinate-semialdehyde dehydrogenase / glutarate-semialdehyde dehydrogenase: gabD.

Further reactions
- Acetyl-CoA <=> Acetoacetyl-CoA. 2 Acetyl-CoA <=> CoA + Acetoacetyl-CoA (R00238, EC 2.3.1.9). Catalysed by acetyl-CoA C-acetyltransferase: IJ09_02935.
- Acetoacetyl-CoA + Acetyl-CoA => (S)-3-Hydroxy-3-methylglutaryl-CoA. (S)-3-Hydroxy-3-methylglutaryl-CoA + CoA <=> Acetyl-CoA + H2O + Acetoacetyl-CoA (R01978, EC 2.3.3.10). Catalysed by hydroxymethylglutaryl-CoA synthase: IJ09_02930.
- Pyruvate => Acetyl-CoA. Acetyl-CoA + Formate <=> CoA + Pyruvate (R00212, EC 2.3.1.54). Catalysed by formate C-acetyltransferase: IJ09_00245, IJ09_02975.
- Pyruvate => (S)-2-Acetolactate. (S)-2-Acetolactate + CO2 <=> 2 Pyruvate (R00226, EC 2.2.1.6). Catalysed by acetolactate synthase I/II/III large subunit: IJ09_15185, IJ09_15295; acetolactate synthase I/III small subunit: IJ09_15290.
- (S)-2-Acetolactate => (R)-Acetoin. (S)-2-Acetolactate <=> (R)-Acetoin + CO2 (R02948, EC 4.1.1.5). Catalysed by acetolactate decarboxylase: IJ09_15255.
- Pyruvate => Acetyl-CoA. 2 Reduced ferredoxin + Acetyl-CoA + CO2 + 2 H+ <=> 2 Oxidized ferredoxin + Pyruvate + CoA (R01196, EC 1.2.7.1). Catalysed by pyruvate-ferredoxin/flavodoxin oxidoreductase: IJ09_06185.
- Butanal => Butanoyl-CoA. Butanal + CoA + NAD+ <=> Butanoyl-CoA + NADH + H+ (R01172, EC 1.2.1.10). Catalysed by acetaldehyde dehydrogenase / alcohol dehydrogenase: IJ09_01810.
- Butanoyl-CoA <=> Butanoylphosphate. Butanoyl-CoA + Orthophosphate <=> CoA + Butanoylphosphate (R01174, EC 2.3.1.19). Catalysed by phosphate butyryltransferase: IJ09_03165.
- Butanoic acid <=> Butanoylphosphate. ATP + Butanoic acid <=> ADP + Butanoylphosphate (R01688, EC 2.7.2.7). Catalysed by butyrate kinase: IJ09_03160.

Compounds on the reference map, across all species
Pyruvate; Acetyl-CoA; L-Glutamate; 2-Oxoglutarate; Succinate; Succinyl-CoA; Fumarate; Methanol; Butanoyl-CoA; Acetoacetate; Acetone; Succinate semialdehyde; Butanoic acid; Acetoacetyl-CoA; 4-Aminobutanoate; (S)-3-Hydroxy-3-methylglutaryl-CoA; (R)-Malate; Diacetyl; (R)-Acetoin; Crotonoyl-CoA; 4-Hydroxybutanoic acid; (R)-3-Hydroxybutanoate; (S)-3-Hydroxybutanoyl-CoA; Maleic acid; Butanal; (S)-Acetoin; Propan-2-ol; Vinylacetyl-CoA; Glutaconyl-1-CoA; Butanoylphosphate; 2-Hydroxyglutarate; (R,R)-Butane-2,3-diol; (S,S)-Butane-2,3-diol; 2-Hydroxyglutaryl-CoA; (R)-3-Hydroxybutanoyl-CoA; (R)-3-((R)-3-Hydroxybutanoyloxy)butanoate; (S)-2-Acetolactate; 1-Butanol; Poly-beta-hydroxybutyrate; 3-Butynoate; 3-Butyn-1-al; 3-Butyn-1-ol; 4-Hydroxybutyryl-CoA; Methyl acetate; meso-2,3-Butanediol; Propane; Butane

Name of this pathway: Butanoate metabolism - Listeria monocytogenes Lm60 (serotype 1/2a)
KEGG pathway lmom00650
Class: Metabolism > Carbohydrate metabolism

Related pathways
- Glycolysis / Gluconeogenesis; Citrate cycle (TCA cycle); Alanine, aspartate and glutamate metabolism; Arginine and proline metabolism; Pyruvate metabolism; Vitamin B6 metabolism
